vanchrobactin biosynthesis in an organism or community that the file does not name
Subsystem of HS (PaulineGHG/aucomana), a genome-scale metabolic model of an organism or community that the file does not name. It holds 4 reactions and 4 genes.

- ATP + 2,3-dihydroxybenzoate + H+ -> (2,3-dihydroxybenzoyl)adenylate + diphosphate in the cytosol. enterobactin synthetase, encoded by (EcHS_A0645) or (EcHS_A0636) or (EcHS_A0646) or (EcHS_A0631).
- (2,3-dihydroxybenzoyl)adenylate + an aryl-carrier protein -> AMP + H+ + a 2,3-dihydroxybenzoyl-[aryl-carrier protein] in the cytosol. RXN-19446, encoded by EcHS_A0645.
- L-serine + ATP + H+ -> (L-seryl)adenylate + diphosphate in the cytosol. enterobactin synthetase, encoded by (EcHS_A0636) or (EcHS_A0631) or (EcHS_A0645) or (EcHS_A0646).
- a holo-[L-seryl-carrier protein] + (L-seryl)adenylate -> an L-seryl-[L-seryl-carrier protein] + AMP + H+ in the cytosol. RXN-16905, encoded by EcHS_A0636.